One subsystem of AGORA2 Moraxella catarrhalis RH4, a genome-scale metabolic model of Moraxella catarrhalis RH4, version 2.01: 16 reactions and 18 genes.
Reactions are grouped by the subsystem they have in other AGORA2 strains.

- 5 Methyltetrahydropteroyltri L glutamate + S-Adenosyl-L-homocysteine + H+ <-> S-Adenosyl-L-methionine + Tetrahydropteroyltri L glutamate in the cytoplasm. Methyltransferase (EC 2.1.1.-), encoded by g.3162.peg.896.
- S-Adenosyl-L-homocysteine + H2O <-> Adenosine + L-homocysteine in the cytoplasm. Adenosylhomocysteinase (EC 3.3.1.1), encoded by g.3162.peg.1307.
- O-Acetyl-L-homoserine + Reduced thioredoxin + thiosulfate(2-) <-> Acetate + H+ + L-homocysteine + Sulfite + Oxidized thioredoxin in the cytoplasm. O-Acetyl-L-homoserine acetate-lyase (EC 2.5.1.49), encoded by 749219.3.peg.898.
- O-Acetyl-L-serine + Reduced thioredoxin + thiosulfate(2-) <-> Acetate + L-cysteine + H+ + Sulfite + Oxidized thioredoxin in the cytoplasm. cysteine synthase (Thiosulfate) (EC 2.5.1.47), encoded by 749219.3.peg.159 or 749219.3.peg.1821.
- L-cysteine + H2O -> Hydrogen sulfide + Ammonium + Pyruvate in the cytoplasm. Cysteine Desulfhydrase (EC 4.4.1.1), encoded by g.3162.peg.1338.
- O-Acetyl-L-serine + Hydrogen sulfide -> Acetate + L-cysteine + H+ in the cytoplasm. cysteine synthase (EC 2.5.1.47), encoded by 749219.3.159_7.peg or 749219.3.1821_5.peg.
- Hydrogen sulfide + O-Succinyl-L-homoserine -> H+ + L-homocysteine + Succinate in the cytoplasm. O-succinylhomoserine lyase (H2S), irreversible (EC 4.2.99.9), encoded by g.3162.peg.1050.
- L-homocysteine + L-serine -> L-cystathionine + H2O in the cytoplasm. Cystathionine Beta-Synthase (EC 4.2.1.22), encoded by 749219.3.159_7.peg or 749219.3.1821_5.peg.
- L-Methionine Sulfoxide + Reduced thioredoxin <-> H2O + L-methionine + Oxidized thioredoxin in the cytoplasm. L-methionine-S-oxide reductase, reversible (EC 1.8.4.13, 1.8.4.14), encoded by g.3162.peg.1430 or g.3162.peg.719.
- ATP + H2O + L-methionine -> S-Adenosyl-L-methionine + phosphate + Diphosphate in the cytoplasm. Methionine Adenosyltransferase (EC 2.5.1.6), encoded by g.3162.peg.1189.
- L-homoserine + Succinyl-CoA -> CoA + O-Succinyl-L-homoserine in the cytoplasm. homoserine O-succinyltransferase (EC 2.3.1.46), encoded by 749219.3.493.peg.
- 3-Mercaptolactate + NAD+ <-> H+ + 3-mercaptopyruvate + NADH in the cytoplasm. 3-Mercaptolactate:NAD+ Oxidoreductase (EC 1.1.1.27), encoded by g.3162.peg.1692.
- hydrogen cyanide + 3-mercaptopyruvate -> H+ + Pyruvate + thiocyanate in the cytoplasm. 3-Mercaptopyruvate Sulfurtransferase (EC 2.8.1.2), encoded by g.3162.peg.1647.
- Phosphoadenosine phosphosulfate + Reduced thioredoxin -> 2 H+ + adenosine 3,5-bismonophosphate(4-) + Sulfite + Oxidized thioredoxin in the cytoplasm. RE3009C, encoded by g.3162.peg.1166 and g.3162.peg.1166.
- Acetyl-CoA + L-serine -> O-Acetyl-L-serine + CoA in the cytoplasm. Serine acetyltransferase (EC 2.3.1.30), encoded by 749219.3.1173_1.peg.
- L-serine -> Ammonium + Pyruvate in the cytoplasm. L-Serine Ammonia-Lyase Ec:4.3.1.17, encoded by g.3162.peg.538 and g.3162.peg.538.

Subsystem: Methionine and cysteine metabolism